Cardiolipin Biosynthesis CL(18:4(6Z,9Z,12Z,15Z)/18:0/20:3(11Z,14Z,17Z)/16:0) (SMP0660131)

Organism: Rattus norvegicus
Category: Metabolite Pathway / Metabolic
Propagated by homology from SMP0219547

Summary:
Cardiolipin (CL) is an important component of the inner mitochondrial membrane where it constitutes about 20% of the total lipid composition. It is essential for the optimal function of numerous enzymes that are involved in mitochondrial energy metabolism (Wikipedia). Cardiolipin biosynthesis occurs mainly in the mitochondria, but there also exists an alternative synthesis route for CDP-diacylglycerol that takes place in the endoplasmic reticulum. This second route may supplement this pathway. All membrane-localized enzymes are coloured dark green in the image. First, dihydroxyacetone phosphate (or glycerone phosphate) from glycolysis is used by the cytosolic enzyme glycerol-3-phosphate dehydrogenase [NAD(+)] to synthesize sn-glycerol 3-phosphate. Second, the mitochondrial outer membrane enzyme glycerol-3-phosphate acyltransferase esterifies an acyl-group to the sn-1 position of sn-glycerol 3-phosphate to form 1-acyl-sn-glycerol 3-phosphate (lysophosphatidic acid or LPA). Third, the enzyme 1-acyl-sn-glycerol-3-phosphate acyltransferase converts LPA into phosphatidic acid (PA or 1,2-diacyl-sn-glycerol 3-phosphate) by esterifying an acyl-group to the sn-2 position of the glycerol backbone. PA is then transferred to the inner mitochondrial membrane to continue cardiolipin synthesis. Fourth, magnesium-dependent phosphatidate cytidylyltransferase catalyzes the conversion of PA into CDP-diacylglycerol. Fifth, CDP-diacylglycerol--glycerol-3-phosphate 3-phosphatidyltransferase synthesizes phosphatidylglycerophosphate (PGP). Sixth, phosphatidylglycerophosphatase and protein-tyrosine phosphatase dephosphorylates PGP to form phosphatidylglycerol (PG). Last, cardiolipin synthase catalyzes the synthesis of cardiolipin by transferring a phosphatidyl group from a second CDP-diacylglycerol to PG. It requires a divalent metal cation cofactor.

References:
PMID 15057822, PMID 22673903, PMID 15489334, PMID 15632090